modelPP_COL (edkerk/pcSecYeastSpecies): Transport (part 16 of 31)
Organism: Komagataella phaffii GS115
6211 reactions and 186 genes.
The model file names no subsystems; reactions are grouped by the subsystem or pathway that their identifiers have in BiGG, VMH, KEGG or MetaCyc, so a group may be only a fragment of its pathway.

- PAS_chr2-2_0201_folding [Golgi membrane] => G12MT2g_no_2_fwd_complex [cytoplasm]. G12MT2g_no_2_fwd_complex_formation, no gene assigned.
- PAS_chr2-2_0209_peptide [cytoplasm] => PAS_chr2-2_0209_peptide [mitochondrion]. Importing PAS_chr2-2_0209 into m, no gene assigned.
- PAS_chr2-2_0209_subunit [mitochondrion] => PAS_chr2-2_0209_subunit [cytoplasm]. export PAS_chr2-2_0209 subunit from m, no gene assigned.
- PAS_chr2-2_0209_subunit [mitochondrion] => PAS_chr2-2_0209_subunit [cytoplasm]. export PAS_chr2-2_0209 subunit from m, no gene assigned.
- 5 H2O [cytoplasm] + 5 ATP [cytoplasm] + PAS_chr2-2_0220_translocate_3 [cytoplasm] => 5 H+ [cytoplasm] + 5 Phosphate [cytoplasm] + 5 ADP [cytoplasm] + PAS_chr2-2_0220 [endoplasmic reticulum]. PAS_chr2-2_0220_Post_translation_PSTA_sec_BIP_NEFS_complex, no gene assigned.
- H2O [cytoplasm] + PAS_chr2-2_0220_translocate_3 [cytoplasm] => PAS_chr2-2_0220 [endoplasmic reticulum] + PAS_chr2-2_0220_sp [endoplasmic reticulum]. PAS_chr2-2_0220_Signal peptidase, no gene assigned.
- PAS_chr2-2_0220_sp [endoplasmic reticulum] => PAS_chr2-2_0220_sp [cytoplasm]. PAS_chr2-2_0220_export sp to cytosol, no gene assigned.
- 8 Ubiquitin_for_Transfer [cytoplasm] + PAS_chr2-2_0220_OG_M1_misf_G5 [endoplasmic reticulum] => 8 Ubiquitin [cytoplasm] + PAS_chr2-2_0220_OG_M1_misf_G6 [cytoplasm]. PAS_chr2-2_0220_OG_M1_Survaliancecplx formation of misfoled protein_Yos9p_Hrd1p_Hrd3p, no gene assigned.
- PAS_chr2-2_0220_OG_M1_misf_G6 [cytoplasm] => D-Mannose [endoplasmic reticulum] + PAS_chr2-2_0220_misfolding [cytoplasm]. PAS chr2-2 0220 OG M1 ERAD sec Dsk2p Rad23p Png1p Uba1p complex, no gene assigned.
- PAS_chr2-2_0220_OG_M1_COP_coated [endoplasmic reticulum] => PAS_chr2-2_0220_OG_M1_COP_coated [cytoplasm]. PAS_chr2-2_0220_OG_M1_COPII_common_ERGLA_Sec12p_Sar1p_Sec23p_Sec24p_Erv29p COPII formation, no gene assigned.
- H2O [cytoplasm] + GTP [cytoplasm] + PAS_chr2-2_0220_OG_M1_COP_coated [cytoplasm] => H+ [cytoplasm] + Phosphate [cytoplasm] + GDP [cytoplasm] + PAS_chr2-2_0220_OG_M1 [Golgi]. PAS_chr2-2_0220_OG_M1_COPII_common_ERGLA_Ypt1p_Uso1p_Bet3p_Bet5p_Trs20p_Trs23p_Trs31p_Trs33p COPII fusion, no gene assigned.
- PAS_chr2-2_0220_OG_M1_GOG_G1_mature [Golgi] => PAS_chr2-2_0220_folding [cytoplasm]. PAS chr2-2 0220 OG M1 GOG G1 mature transportFromGolgiToOthercompartment, no gene assigned.
- 25 H2O [cytoplasm] + 25 ATP [cytoplasm] + PAS_chr2-2_0230_translocate_3 [cytoplasm] => 25 H+ [cytoplasm] + 25 Phosphate [cytoplasm] + 25 ADP [cytoplasm] + PAS_chr2-2_0230 [endoplasmic reticulum]. PAS_chr2-2_0230_Post_translation_PSTA_sec_BIP_NEFS_complex, no gene assigned.
- H2O [cytoplasm] + PAS_chr2-2_0230_translocate_3 [cytoplasm] => PAS_chr2-2_0230 [endoplasmic reticulum] + PAS_chr2-2_0230_sp [endoplasmic reticulum]. PAS_chr2-2_0230_Signal peptidase, no gene assigned.
- PAS_chr2-2_0230_sp [endoplasmic reticulum] => PAS_chr2-2_0230_sp [cytoplasm]. PAS_chr2-2_0230_export sp to cytosol, no gene assigned.
- 8 Ubiquitin_for_Transfer [cytoplasm] + PAS_chr2-2_0230_OG_M1_M9_misf_G5 [endoplasmic reticulum] => 8 Ubiquitin [cytoplasm] + PAS_chr2-2_0230_OG_M1_M9_misf_G6 [cytoplasm]. PAS chr2-2 0230 OG M1 M9 ERADM sec Sbh1p Sss1p Ssh1p Cdc48p Ubx2p Ufd1p Npl4p complex, no gene assigned.
- PAS_chr2-2_0230_OG_M1_M9_misf_G6 [cytoplasm] => 4 N-Acetyl-D-glucosamine 1-phosphate [cytoplasm] + 15 D-Mannose [endoplasmic reticulum] + PAS_chr2-2_0230_misfolding [cytoplasm]. PAS chr2-2 0230 OG M1 M9 ERAD sec Dsk2p Rad23p Png1p Uba1p complex, no gene assigned.
- PAS_chr2-2_0230_OG_M1_M8_COP_coated [endoplasmic reticulum] => PAS_chr2-2_0230_OG_M1_M8_COP_coated [cytoplasm]. PAS_chr2-2_0230_OG_M1_M8_COPII_common_ERGLA_Sec12p_Sar1p_Sec23p_Sec24p_Erv29p COPII formation, no gene assigned.
- H2O [cytoplasm] + GTP [cytoplasm] + PAS_chr2-2_0230_OG_M1_M8_COP_coated [cytoplasm] => H+ [cytoplasm] + Phosphate [cytoplasm] + GDP [cytoplasm] + PAS_chr2-2_0230_OG_M1_M8 [Golgi]. PAS_chr2-2_0230_OG_M1_M8_COPII_common_ERGLA_Ypt1p_Uso1p_bug1p_Bet3p_Bet5p_Trs20p_Trs23p_Trs31p_Trs33p COPII fusion, no gene assigned.
- 2 H2O [cytoplasm] + 2 GTP [cytoplasm] + PAS_chr2-2_0230_OG_M1_M8_GNG_G4_GOG_G1_mature [Golgi] => 2 H+ [cytoplasm] + 2 Phosphate [cytoplasm] + 2 GDP [cytoplasm] + PAS_chr2-2_0230_OG_M1_M8_GNG_G4_GOG_G1_mature_COPI_G1 [cytoplasm]. PAS chr2-2 0230 OG M1 M8 GNG G4 GOG G1 mature GLER COPI formation Arf1p Gea2p Rer1p Erd2p Cop1p Sec26p Sec27p Sec21p Ret2p Sec28p Ret3p, no gene assigned.
- PAS_chr2-2_0230_OG_M1_M8_GNG_G4_GOG_G1_mature_COPI_G1 [cytoplasm] => PAS_chr2-2_0230_mature [endoplasmic reticulum]. PAS chr2-2 0230 OG M1 M8 GNG G4 GOG G1 mature GLER COPI uncoating and fission Rer1p Ret2p Cop1p Sec27p Sec21p Bet1p, no gene assigned.
- PAS_chr2-2_0230_mature [endoplasmic reticulum] => PAS_chr2-2_0230_folding [endoplasmic reticulum membrane]. PAS_chr2-2_0230_OG_M1_M8_GNG_G4_GOG_G1_mature_GLER3_final demand, no gene assigned.
- PAS_chr2-2_0230_folding [endoplasmic reticulum membrane] => HMGCOAR_no_1_fwd_complex [cytoplasm]. HMGCOAR_no_1_fwd_complex_formation, no gene assigned.
- PAS_chr2-2_0230_folding [endoplasmic reticulum membrane] => HMGCOAR_no_1_rvs_complex [cytoplasm]. HMGCOAR_no_1_rvs_complex_formation, no gene assigned.
- PAS_chr2-2_0235_peptide [cytoplasm] => PAS_chr2-2_0235_peptide [mitochondrion]. Importing PAS_chr2-2_0235 into m, no gene assigned.
- PAS_chr2-2_0235_subunit [mitochondrion] => PAS_chr2-2_0235_subunit [cytoplasm]. export PAS_chr2-2_0235 subunit from m, no gene assigned.
- PAS_chr2-2_0235_subunit [mitochondrion] => PAS_chr2-2_0235_subunit [cytoplasm]. export PAS_chr2-2_0235 subunit from m, no gene assigned.
- PAS_chr2-2_0245_peptide [cytoplasm] => PAS_chr2-2_0245_peptide [mitochondrion]. Importing PAS_chr2-2_0245 into m, no gene assigned.
- PAS_chr2-2_0245_subunit [mitochondrion] => PAS_chr2-2_0245_subunit [cytoplasm]. export PAS_chr2-2_0245 subunit from m, no gene assigned.
- PAS_chr2-2_0245_subunit [mitochondrion] => PAS_chr2-2_0245_subunit [cytoplasm]. export PAS_chr2-2_0245 subunit from m, no gene assigned.
- 7 H2O [cytoplasm] + 7 ATP [cytoplasm] + PAS_chr2-2_0252_translocate_3 [cytoplasm] => 7 H+ [cytoplasm] + 7 Phosphate [cytoplasm] + 7 ADP [cytoplasm] + PAS_chr2-2_0252 [endoplasmic reticulum]. PAS_chr2-2_0252_Post_translation_PSTA_sec_BIP_NEFS_complex, no gene assigned.
- H2O [cytoplasm] + PAS_chr2-2_0252_translocate_3 [cytoplasm] => PAS_chr2-2_0252 [endoplasmic reticulum] + PAS_chr2-2_0252_sp [endoplasmic reticulum]. PAS_chr2-2_0252_Signal peptidase, no gene assigned.
- PAS_chr2-2_0252_sp [endoplasmic reticulum] => PAS_chr2-2_0252_sp [cytoplasm]. PAS_chr2-2_0252_export sp to cytosol, no gene assigned.
- 8 Ubiquitin_for_Transfer [cytoplasm] + PAS_chr2-2_0252_misf_G5 [endoplasmic reticulum] => 8 Ubiquitin [cytoplasm] + PAS_chr2-2_0252_misf_G6 [cytoplasm]. PAS_chr2-2_0252_ERADM_sec_Sbh1p_Sss1p_Ssh1p_Cdc48p_Ubx2p_Ufd1p_Npl4p_complex, no gene assigned.
- PAS_chr2-2_0252_COP_coated [endoplasmic reticulum] => PAS_chr2-2_0252_COP_coated [cytoplasm]. PAS_chr2-2_0252_COPII_common_ERGLA_Sec12p_Sar1p_Sec23p_Sec24p_Erv29p COPII formation, no gene assigned.
- H2O [cytoplasm] + GTP [cytoplasm] + PAS_chr2-2_0252_COP_coated [cytoplasm] => H+ [cytoplasm] + Phosphate [cytoplasm] + GDP [cytoplasm] + PAS_chr2-2_0252 [Golgi]. PAS_chr2-2_0252_COPII_common_ERGLA_Ypt1p_Uso1p_bug1p_Bet3p_Bet5p_Trs20p_Trs23p_Trs31p_Trs33p COPII fusion, no gene assigned.
- 2 H2O [cytoplasm] + 2 GTP [cytoplasm] + PAS_chr2-2_0252_mature [Golgi] => 2 H+ [cytoplasm] + 2 Phosphate [cytoplasm] + 2 GDP [cytoplasm] + PAS_chr2-2_0252_mature_COPI_G1 [cytoplasm]. PAS chr2-2 0252 mature GLER COPI formation Arf1p Gea2p Rer1p Erd2p Cop1p Sec26p Sec27p Sec21p Ret2p Sec28p Ret3p, no gene assigned.
- PAS_chr2-2_0252_mature_COPI_G1 [cytoplasm] => PAS_chr2-2_0252_mature [endoplasmic reticulum]. PAS chr2-2 0252 mature GLER COPI uncoating and fission Rer1p Ret2p Cop1p Sec27p Sec21p Bet1p, no gene assigned.
- PAS_chr2-2_0252_mature [endoplasmic reticulum] => PAS_chr2-2_0252_folding [endoplasmic reticulum membrane]. PAS_chr2-2_0252_mature_GLER3_final demand, no gene assigned.
- PAS_chr2-2_0252_folding [endoplasmic reticulum membrane] => CERASE116_no_1_fwd_complex [cytoplasm]. CERASE116_no_1_fwd_complex_formation, no gene assigned.
- PAS_chr2-2_0252_folding [endoplasmic reticulum membrane] => CERASE118_no_1_fwd_complex [cytoplasm]. CERASE118_no_1_fwd_complex_formation, no gene assigned.
- PAS_chr2-2_0252_folding [endoplasmic reticulum membrane] => CERASE16d4_no_1_fwd_complex [cytoplasm]. CERASE16d4_no_1_fwd_complex_formation, no gene assigned.
- PAS_chr2-2_0252_folding [endoplasmic reticulum membrane] => CERASE18d4_no_1_fwd_complex [cytoplasm]. CERASE18d4_no_1_fwd_complex_formation, no gene assigned.
- PAS_chr2-2_0252_folding [endoplasmic reticulum membrane] => CERASE124_no_1_fwd_complex [cytoplasm]. CERASE124_no_1_fwd_complex_formation, no gene assigned.
- PAS_chr2-2_0252_folding [endoplasmic reticulum membrane] => CERASE126_no_1_fwd_complex [cytoplasm]. CERASE126_no_1_fwd_complex_formation, no gene assigned.
- PAS_chr2-2_0252_folding [endoplasmic reticulum membrane] => CERS124er_no_2_fwd_complex [cytoplasm]. CERS124er_no_2_fwd_complex_formation, no gene assigned.
- PAS_chr2-2_0252_folding [endoplasmic reticulum membrane] => CERS126er_no_2_fwd_complex [cytoplasm]. CERS126er_no_2_fwd_complex_formation, no gene assigned.
- PAS_chr2-2_0252_folding [endoplasmic reticulum membrane] => CERASE124er_no_1_fwd_complex [cytoplasm]. CERASE124er_no_1_fwd_complex_formation, no gene assigned.
- PAS_chr2-2_0252_folding [endoplasmic reticulum membrane] => CERASE126er_no_1_fwd_complex [cytoplasm]. CERASE126er_no_1_fwd_complex_formation, no gene assigned.
- PAS_chr2-2_0252_folding [endoplasmic reticulum membrane] => CERASE224er_no_1_fwd_complex [cytoplasm]. CERASE224er_no_1_fwd_complex_formation, no gene assigned.
- PAS_chr2-2_0252_folding [endoplasmic reticulum membrane] => CERASE226er_no_1_fwd_complex [cytoplasm]. CERASE226er_no_1_fwd_complex_formation, no gene assigned.
- PAS_chr2-2_0252_folding [endoplasmic reticulum membrane] => CERS224er_no_2_fwd_complex [cytoplasm]. CERS224er_no_2_fwd_complex_formation, no gene assigned.
- PAS_chr2-2_0252_folding [endoplasmic reticulum membrane] => CERS226er_no_2_fwd_complex [cytoplasm]. CERS226er_no_2_fwd_complex_formation, no gene assigned.
- PAS_chr2-2_0252_folding [endoplasmic reticulum membrane] => CERASE224_no_1_fwd_complex [cytoplasm]. CERASE224_no_1_fwd_complex_formation, no gene assigned.
- PAS_chr2-2_0252_folding [endoplasmic reticulum membrane] => CERASE226_no_1_fwd_complex [cytoplasm]. CERASE226_no_1_fwd_complex_formation, no gene assigned.
- 2 H2O [cytoplasm] + 2 ATP [cytoplasm] + PAS_chr2-2_0266_translocate_3 [cytoplasm] => 2 H+ [cytoplasm] + 2 Phosphate [cytoplasm] + 2 ADP [cytoplasm] + PAS_chr2-2_0266 [endoplasmic reticulum]. PAS_chr2-2_0266_Post_translation_PSTA_sec_BIP_NEFS_complex, no gene assigned.
- H2O [cytoplasm] + PAS_chr2-2_0266_translocate_3 [cytoplasm] => PAS_chr2-2_0266 [endoplasmic reticulum] + PAS_chr2-2_0266_sp [endoplasmic reticulum]. PAS_chr2-2_0266_Signal peptidase, no gene assigned.
- PAS_chr2-2_0266_sp [endoplasmic reticulum] => PAS_chr2-2_0266_sp [cytoplasm]. PAS_chr2-2_0266_export sp to cytosol, no gene assigned.
- 8 Ubiquitin_for_Transfer [cytoplasm] + PAS_chr2-2_0266_misf_G5 [endoplasmic reticulum] => 8 Ubiquitin [cytoplasm] + PAS_chr2-2_0266_misf_G6 [cytoplasm]. PAS_chr2-2_0266_Survaliancecplx formation of misfoled protein_Yos9p_Hrd1p_Hrd3p, no gene assigned.
- PAS_chr2-2_0266_COP_coated [endoplasmic reticulum] => PAS_chr2-2_0266_COP_coated [cytoplasm]. PAS_chr2-2_0266_COPII_common_ERGLA_Sec12p_Sar1p_Sec23p_Sec24p_Erv29p COPII formation, no gene assigned.
- H2O [cytoplasm] + GTP [cytoplasm] + PAS_chr2-2_0266_COP_coated [cytoplasm] => H+ [cytoplasm] + Phosphate [cytoplasm] + GDP [cytoplasm] + PAS_chr2-2_0266 [Golgi]. PAS_chr2-2_0266_COPII_common_ERGLA_Ypt1p_Uso1p_bug1p_Bet3p_Bet5p_Trs20p_Trs23p_Trs31p_Trs33p COPII fusion, no gene assigned.
- PAS_chr2-2_0266_mature [Golgi] => PAS_chr2-2_0266_folding [mitochondrion]. PAS chr2-2 0266 mature transportFromGolgiToOthercompartment, no gene assigned.
- PAS_chr2-2_0272_peptide [cytoplasm] => PAS_chr2-2_0272_peptide [peroxisome]. Importing PAS_chr2-2_0272 into p, no gene assigned.
- PAS_chr2-2_0272_subunit [peroxisome] => PAS_chr2-2_0272_subunit [cytoplasm]. export PAS_chr2-2_0272 subunit from p, no gene assigned.
- PAS_chr2-2_0272_subunit [peroxisome] => PAS_chr2-2_0272_subunit [cytoplasm]. export PAS_chr2-2_0272 subunit from p, no gene assigned.
- PAS_chr2-2_0276_peptide [cytoplasm] => PAS_chr2-2_0276_peptide [vacuolar membrane]. Importing PAS_chr2-2_0276 into vm, no gene assigned.
- PAS_chr2-2_0276_subunit [vacuolar membrane] => PAS_chr2-2_0276_subunit [cytoplasm]. export PAS_chr2-2_0276 subunit from vm, no gene assigned.
- PAS_chr2-2_0276_subunit [vacuolar membrane] => PAS_chr2-2_0276_subunit [cytoplasm]. export PAS_chr2-2_0276 subunit from vm, no gene assigned.
- PAS_chr2-2_0278_peptide [cytoplasm] => PAS_chr2-2_0278_peptide [mitochondrion]. Importing PAS_chr2-2_0278 into m, no gene assigned.
- PAS_chr2-2_0278_subunit [mitochondrion] => PAS_chr2-2_0278_subunit [cytoplasm]. export PAS_chr2-2_0278 subunit from m, no gene assigned.
- PAS_chr2-2_0278_subunit [mitochondrion] => PAS_chr2-2_0278_subunit [cytoplasm]. export PAS_chr2-2_0278 subunit from m, no gene assigned.
- PAS_chr2-2_0279_peptide [cytoplasm] => PAS_chr2-2_0279_peptide [peroxisome]. Importing PAS_chr2-2_0279 into p, no gene assigned.
- PAS_chr2-2_0279_subunit [peroxisome] => PAS_chr2-2_0279_subunit [cytoplasm]. export PAS_chr2-2_0279 subunit from p, no gene assigned.
- PAS_chr2-2_0279_subunit [peroxisome] => PAS_chr2-2_0279_subunit [cytoplasm]. export PAS_chr2-2_0279 subunit from p, no gene assigned.
- PAS_chr2-2_0283_peptide [cytoplasm] => PAS_chr2-2_0283_peptide [mitochondrion]. Importing PAS_chr2-2_0283 into m, no gene assigned.
- PAS_chr2-2_0283_subunit [mitochondrion] => PAS_chr2-2_0283_subunit [cytoplasm]. export PAS_chr2-2_0283 subunit from m, no gene assigned.
- PAS_chr2-2_0283_subunit [mitochondrion] => PAS_chr2-2_0283_subunit [cytoplasm]. export PAS_chr2-2_0283 subunit from m, no gene assigned.
- 19 H2O [cytoplasm] + 19 ATP [cytoplasm] + PAS_chr2-2_0286_translocate_3 [cytoplasm] => 19 H+ [cytoplasm] + 19 Phosphate [cytoplasm] + 19 ADP [cytoplasm] + PAS_chr2-2_0286 [endoplasmic reticulum]. PAS_chr2-2_0286_Post_translation_PSTA_sec_BIP_NEFS_complex, no gene assigned.
- H2O [cytoplasm] + PAS_chr2-2_0286_translocate_3 [cytoplasm] => PAS_chr2-2_0286 [endoplasmic reticulum] + PAS_chr2-2_0286_sp [endoplasmic reticulum]. PAS_chr2-2_0286_Signal peptidase, no gene assigned.
- PAS_chr2-2_0286_sp [endoplasmic reticulum] => PAS_chr2-2_0286_sp [cytoplasm]. PAS_chr2-2_0286_export sp to cytosol, no gene assigned.
- 8 Ubiquitin_for_Transfer [cytoplasm] + PAS_chr2-2_0286_M9_misf_G5 [endoplasmic reticulum] => 8 Ubiquitin [cytoplasm] + PAS_chr2-2_0286_M9_misf_G6 [cytoplasm]. PAS_chr2-2_0286_M9_Survaliancecplx formation of misfoled protein_Yos9p_Hrd1p_Hrd3p, no gene assigned.
- PAS_chr2-2_0286_M9_misf_G6 [cytoplasm] => 2 N-Acetyl-D-glucosamine 1-phosphate [cytoplasm] + 7 D-Mannose [endoplasmic reticulum] + PAS_chr2-2_0286_misfolding [cytoplasm]. PAS chr2-2 0286 M9 ERAD sec Dsk2p Rad23p Png1p Uba1p complex, no gene assigned.
- PAS_chr2-2_0286_M8_COP_coated [endoplasmic reticulum] => PAS_chr2-2_0286_M8_COP_coated [cytoplasm]. PAS_chr2-2_0286_M8_COPII_common_ERGLA_Sec12p_Sar1p_Sec23p_Sec24p_Erv29p COPII formation, no gene assigned.
- H2O [cytoplasm] + GTP [cytoplasm] + PAS_chr2-2_0286_M8_COP_coated [cytoplasm] => H+ [cytoplasm] + Phosphate [cytoplasm] + GDP [cytoplasm] + PAS_chr2-2_0286_M8 [Golgi]. PAS_chr2-2_0286_M8_COPII_common_ERGLA_Ypt1p_Uso1p_Bet3p_Bet5p_Trs20p_Trs23p_Trs31p_Trs33p COPII fusion, no gene assigned.
- 2 H2O [cytoplasm] + 2 GTP [cytoplasm] + PAS_chr2-2_0286_M8_GNG_G4_mature [Golgi] => 2 H+ [cytoplasm] + 2 Phosphate [cytoplasm] + 2 GDP [cytoplasm] + PAS_chr2-2_0286_M8_GNG_G4_mature_COPI_G1 [cytoplasm]. PAS chr2-2 0286 M8 GNG G4 mature GLER COPI formation Arf1p Gea2p Rer1p Erd2p Cop1p Sec26p Sec27p Sec21p Ret2p Sec28p Ret3p, no gene assigned.
- PAS_chr2-2_0286_M8_GNG_G4_mature_COPI_G1 [cytoplasm] => PAS_chr2-2_0286_mature [endoplasmic reticulum]. PAS chr2-2 0286 M8 GNG G4 mature GLER COPI uncoating and fission Rer1p Ret2p Cop1p Sec27p Sec21p Bet1p, no gene assigned.
- 7 H2O [cytoplasm] + 7 ATP [cytoplasm] + PAS_chr2-2_0290_translocate_3 [cytoplasm] => 7 H+ [cytoplasm] + 7 Phosphate [cytoplasm] + 7 ADP [cytoplasm] + PAS_chr2-2_0290 [endoplasmic reticulum]. PAS_chr2-2_0290_Post_translation_PSTA_sec_BIP_NEFS_complex, no gene assigned.
- H2O [cytoplasm] + PAS_chr2-2_0290_translocate_3 [cytoplasm] => PAS_chr2-2_0290 [endoplasmic reticulum] + PAS_chr2-2_0290_sp [endoplasmic reticulum]. PAS_chr2-2_0290_Signal peptidase, no gene assigned.
- PAS_chr2-2_0290_sp [endoplasmic reticulum] => PAS_chr2-2_0290_sp [cytoplasm]. PAS_chr2-2_0290_export sp to cytosol, no gene assigned.
- 8 Ubiquitin_for_Transfer [cytoplasm] + PAS_chr2-2_0290_M9_misf_G5 [endoplasmic reticulum] => 8 Ubiquitin [cytoplasm] + PAS_chr2-2_0290_M9_misf_G6 [cytoplasm]. PAS_chr2-2_0290_M9_Survaliancecplx formation of misfoled protein_Yos9p_Hrd1p_Hrd3p, no gene assigned.
- PAS_chr2-2_0290_M9_misf_G6 [cytoplasm] => 2 N-Acetyl-D-glucosamine 1-phosphate [cytoplasm] + 7 D-Mannose [endoplasmic reticulum] + PAS_chr2-2_0290_misfolding [cytoplasm]. PAS chr2-2 0290 M9 ERAD sec Dsk2p Rad23p Png1p Uba1p complex, no gene assigned.
- PAS_chr2-2_0290_M8_COP_coated [endoplasmic reticulum] => PAS_chr2-2_0290_M8_COP_coated [cytoplasm]. PAS_chr2-2_0290_M8_COPII_common_ERGLA_Sec12p_Sar1p_Sec23p_Sec24p_Erv29p COPII formation, no gene assigned.
- H2O [cytoplasm] + GTP [cytoplasm] + PAS_chr2-2_0290_M8_COP_coated [cytoplasm] => H+ [cytoplasm] + Phosphate [cytoplasm] + GDP [cytoplasm] + PAS_chr2-2_0290_M8 [Golgi]. PAS_chr2-2_0290_M8_COPII_common_ERGLA_Ypt1p_Uso1p_Bet3p_Bet5p_Trs20p_Trs23p_Trs31p_Trs33p COPII fusion, no gene assigned.
- 2 H2O [cytoplasm] + 2 GTP [cytoplasm] + PAS_chr2-2_0290_M8_GNG_G4_mature [Golgi] => 2 H+ [cytoplasm] + 2 Phosphate [cytoplasm] + 2 GDP [cytoplasm] + PAS_chr2-2_0290_M8_GNG_G4_mature_COPI_G1 [cytoplasm]. PAS chr2-2 0290 M8 GNG G4 mature GLER COPI formation Arf1p Gea2p Rer1p Erd2p Cop1p Sec26p Sec27p Sec21p Ret2p Sec28p Ret3p, no gene assigned.
- PAS_chr2-2_0290_M8_GNG_G4_mature_COPI_G1 [cytoplasm] => PAS_chr2-2_0290_mature [endoplasmic reticulum]. PAS chr2-2 0290 M8 GNG G4 mature GLER COPI uncoating and fission Rer1p Ret2p Cop1p Sec27p Sec21p Bet1p, no gene assigned.
- PAS_chr2-2_0290_mature [endoplasmic reticulum] => PAS_chr2-2_0290_folding [endoplasmic reticulum membrane]. PAS_chr2-2_0290_M8_GNG_G4_mature_GLER3_final demand, no gene assigned.
- PAS_chr2-2_0293_folding [cell envelope] + PAS_chr2-2_0290_folding [endoplasmic reticulum membrane] => FICYTCS_no_1_fwd_complex [cytoplasm]. FICYTCS_no_1_fwd_complex_formation, no gene assigned.
- 7 H2O [cytoplasm] + 7 ATP [cytoplasm] + PAS_chr2-2_0293_translocate_3 [cytoplasm] => 7 H+ [cytoplasm] + 7 Phosphate [cytoplasm] + 7 ADP [cytoplasm] + PAS_chr2-2_0293 [endoplasmic reticulum]. PAS_chr2-2_0293_Post_translation_PSTA_sec_BIP_NEFS_complex, no gene assigned.
- H2O [cytoplasm] + PAS_chr2-2_0293_translocate_3 [cytoplasm] => PAS_chr2-2_0293 [endoplasmic reticulum] + PAS_chr2-2_0293_sp [endoplasmic reticulum]. PAS_chr2-2_0293_Signal peptidase, no gene assigned.
- PAS_chr2-2_0293_sp [endoplasmic reticulum] => PAS_chr2-2_0293_sp [cytoplasm]. PAS_chr2-2_0293_export sp to cytosol, no gene assigned.
- 8 Ubiquitin_for_Transfer [cytoplasm] + PAS_chr2-2_0293_OG_M1_misf_G5 [endoplasmic reticulum] => 8 Ubiquitin [cytoplasm] + PAS_chr2-2_0293_OG_M1_misf_G6 [cytoplasm]. PAS_chr2-2_0293_OG_M1_Survaliancecplx formation of misfoled protein_Yos9p_Hrd1p_Hrd3p, no gene assigned.
- PAS_chr2-2_0293_OG_M1_misf_G6 [cytoplasm] => D-Mannose [endoplasmic reticulum] + PAS_chr2-2_0293_misfolding [cytoplasm]. PAS chr2-2 0293 OG M1 ERAD sec Dsk2p Rad23p Png1p Uba1p complex, no gene assigned.
- PAS_chr2-2_0293_OG_M1_COP_coated [endoplasmic reticulum] => PAS_chr2-2_0293_OG_M1_COP_coated [cytoplasm]. PAS_chr2-2_0293_OG_M1_COPII_common_ERGLA_Sec12p_Sar1p_Sec23p_Sec24p_Erv29p COPII formation, no gene assigned.
- H2O [cytoplasm] + GTP [cytoplasm] + PAS_chr2-2_0293_OG_M1_COP_coated [cytoplasm] => H+ [cytoplasm] + Phosphate [cytoplasm] + GDP [cytoplasm] + PAS_chr2-2_0293_OG_M1 [Golgi]. PAS_chr2-2_0293_OG_M1_COPII_common_ERGLA_Ypt1p_Uso1p_Bet3p_Bet5p_Trs20p_Trs23p_Trs31p_Trs33p COPII fusion, no gene assigned.
- H2O [cytoplasm] + GTP [cytoplasm] + PAS_chr2-2_0293_OG_M1_GOG_G1_mature [Golgi] => H+ [cytoplasm] + Phosphate [cytoplasm] + GDP [cytoplasm] + PAS_chr2-2_0293_folding [cell envelope]. PAS chr2-2 0293 OG M1 GOG G1 mature LDSV Arf1p Sec3p Sec5p Sec6p Sec8p Sec10p Sec15p Exo70p Exo84p Sec4p Chc1p Clc1p, no gene assigned.
- PAS_chr2-2_0294_peptide [cytoplasm] => PAS_chr2-2_0294_peptide [mitochondrion]. Importing PAS_chr2-2_0294 into m, no gene assigned.
- PAS_chr2-2_0294_subunit [mitochondrion] => PAS_chr2-2_0294_subunit [cytoplasm]. export PAS_chr2-2_0294 subunit from m, no gene assigned.
- PAS_chr2-2_0294_subunit [mitochondrion] => PAS_chr2-2_0294_subunit [cytoplasm]. export PAS_chr2-2_0294 subunit from m, no gene assigned.
- PAS_chr2-2_0303_peptide [cytoplasm] => PAS_chr2-2_0303_peptide [mitochondrion]. Importing PAS_chr2-2_0303 into m, no gene assigned.
- PAS_chr2-2_0303_subunit [mitochondrion] => PAS_chr2-2_0303_subunit [cytoplasm]. export PAS_chr2-2_0303 subunit from m, no gene assigned.
- PAS_chr2-2_0303_subunit [mitochondrion] => PAS_chr2-2_0303_subunit [cytoplasm]. export PAS_chr2-2_0303 subunit from m, no gene assigned.
- 9 H2O [cytoplasm] + 9 ATP [cytoplasm] + PAS_chr2-2_0330_translocate_3 [cytoplasm] => 9 H+ [cytoplasm] + 9 Phosphate [cytoplasm] + 9 ADP [cytoplasm] + PAS_chr2-2_0330 [endoplasmic reticulum]. PAS_chr2-2_0330_Post_translation_PSTA_sec_BIP_NEFS_complex, no gene assigned.
- H2O [cytoplasm] + PAS_chr2-2_0330_translocate_3 [cytoplasm] => PAS_chr2-2_0330 [endoplasmic reticulum] + PAS_chr2-2_0330_sp [endoplasmic reticulum]. PAS_chr2-2_0330_Signal peptidase, no gene assigned.
- PAS_chr2-2_0330_sp [endoplasmic reticulum] => PAS_chr2-2_0330_sp [cytoplasm]. PAS_chr2-2_0330_export sp to cytosol, no gene assigned.
- 8 Ubiquitin_for_Transfer [cytoplasm] + PAS_chr2-2_0330_M9_misf_G5 [endoplasmic reticulum] => 8 Ubiquitin [cytoplasm] + PAS_chr2-2_0330_M9_misf_G6 [cytoplasm]. PAS chr2-2 0330 M9 ERADM sec Sbh1p Sss1p Ssh1p Cdc48p Ubx2p Ufd1p Npl4p complex, no gene assigned.
- PAS_chr2-2_0330_M9_misf_G6 [cytoplasm] => 2 N-Acetyl-D-glucosamine 1-phosphate [cytoplasm] + 7 D-Mannose [endoplasmic reticulum] + PAS_chr2-2_0330_misfolding [cytoplasm]. PAS chr2-2 0330 M9 ERAD sec Dsk2p Rad23p Png1p Uba1p complex, no gene assigned.
- PAS_chr2-2_0330_M8_COP_coated [endoplasmic reticulum] => PAS_chr2-2_0330_M8_COP_coated [cytoplasm]. PAS_chr2-2_0330_M8_COPII_common_ERGLA_Sec12p_Sar1p_Sec23p_Sec24p_Erv29p COPII formation, no gene assigned.
- H2O [cytoplasm] + GTP [cytoplasm] + PAS_chr2-2_0330_M8_COP_coated [cytoplasm] => H+ [cytoplasm] + Phosphate [cytoplasm] + GDP [cytoplasm] + PAS_chr2-2_0330_M8 [Golgi]. PAS_chr2-2_0330_M8_COPII_common_ERGLA_Ypt1p_Uso1p_bug1p_Bet3p_Bet5p_Trs20p_Trs23p_Trs31p_Trs33p COPII fusion, no gene assigned.
- 2 H2O [cytoplasm] + 2 GTP [cytoplasm] + PAS_chr2-2_0330_M8_GNG_G4_mature [Golgi] => 2 H+ [cytoplasm] + 2 Phosphate [cytoplasm] + 2 GDP [cytoplasm] + PAS_chr2-2_0330_M8_GNG_G4_mature_COPI_G1 [cytoplasm]. PAS chr2-2 0330 M8 GNG G4 mature GLER COPI formation Arf1p Gea2p Rer1p Erd2p Cop1p Sec26p Sec27p Sec21p Ret2p Sec28p Ret3p, no gene assigned.
- PAS_chr2-2_0330_M8_GNG_G4_mature_COPI_G1 [cytoplasm] => PAS_chr2-2_0330_mature [endoplasmic reticulum]. PAS chr2-2 0330 M8 GNG G4 mature GLER COPI uncoating and fission Rer1p Ret2p Cop1p Sec27p Sec21p Bet1p, no gene assigned.
- PAS_chr2-2_0330_mature [endoplasmic reticulum] => PAS_chr2-2_0330_folding [endoplasmic reticulum membrane]. PAS_chr2-2_0330_M8_GNG_G4_mature_GLER3_final demand, no gene assigned.
- PAS_chr2-2_0330_folding [endoplasmic reticulum membrane] => IPCS116_PP_no_1_fwd_complex [cytoplasm]. IPCS116_PP_no_1_fwd_complex_formation, no gene assigned.
- PAS_chr2-2_0330_folding [endoplasmic reticulum membrane] => IPCS118_PP_no_1_fwd_complex [cytoplasm]. IPCS118_PP_no_1_fwd_complex_formation, no gene assigned.
- PAS_chr2-2_0330_folding [endoplasmic reticulum membrane] => IPCS424_PP_no_1_fwd_complex [cytoplasm]. IPCS424_PP_no_1_fwd_complex_formation, no gene assigned.
- PAS_chr2-2_0330_folding [endoplasmic reticulum membrane] => IPCS426_PP_no_1_fwd_complex [cytoplasm]. IPCS426_PP_no_1_fwd_complex_formation, no gene assigned.
- PAS_chr2-2_0330_folding [endoplasmic reticulum membrane] => IPCS124_PP_no_1_fwd_complex [cytoplasm]. IPCS124_PP_no_1_fwd_complex_formation, no gene assigned.
- PAS_chr2-2_0330_folding [endoplasmic reticulum membrane] => IPCS126_PP_no_1_fwd_complex [cytoplasm]. IPCS126_PP_no_1_fwd_complex_formation, no gene assigned.
- PAS_chr2-2_0330_folding [endoplasmic reticulum membrane] => IPCS224_PP_no_1_fwd_complex [cytoplasm]. IPCS224_PP_no_1_fwd_complex_formation, no gene assigned.
- PAS_chr2-2_0330_folding [endoplasmic reticulum membrane] => IPCS226_PP_no_1_fwd_complex [cytoplasm]. IPCS226_PP_no_1_fwd_complex_formation, no gene assigned.
- PAS_chr2-2_0330_folding [endoplasmic reticulum membrane] => IPCS324_PP_no_1_fwd_complex [cytoplasm]. IPCS324_PP_no_1_fwd_complex_formation, no gene assigned.
- PAS_chr2-2_0330_folding [endoplasmic reticulum membrane] => IPCS326_PP_no_1_fwd_complex [cytoplasm]. IPCS326_PP_no_1_fwd_complex_formation, no gene assigned.
- PAS_chr2-2_0338_peptide [cytoplasm] => PAS_chr2-2_0338_peptide [peroxisome]. Importing PAS_chr2-2_0338 into p, no gene assigned.
- PAS_chr2-2_0338_subunit [peroxisome] => PAS_chr2-2_0338_subunit [cytoplasm]. export PAS_chr2-2_0338 subunit from p, no gene assigned.
- PAS_chr2-2_0338_subunit [peroxisome] => PAS_chr2-2_0338_subunit [cytoplasm]. export PAS_chr2-2_0338 subunit from p, no gene assigned.
- PAS_chr2-2_0343_peptide [cytoplasm] => PAS_chr2-2_0343_peptide [vacuolar membrane]. Importing PAS_chr2-2_0343 into vm, no gene assigned.
- PAS_chr2-2_0343_subunit [vacuolar membrane] => PAS_chr2-2_0343_subunit [cytoplasm]. export PAS_chr2-2_0343 subunit from vm, no gene assigned.
- PAS_chr2-2_0343_subunit [vacuolar membrane] => PAS_chr2-2_0343_subunit [cytoplasm]. export PAS_chr2-2_0343 subunit from vm, no gene assigned.
- PAS_chr2-2_0346_translocate_2 [cytoplasm] => PAS_chr2-2_0346 [endoplasmic reticulum]. PAS_chr2-2_0346_Post_translation_PSTB_sec_Get1_Get2_complex, no gene assigned.
- 8 Ubiquitin_for_Transfer [cytoplasm] + PAS_chr2-2_0346_GPI_G6_misf_G5 [endoplasmic reticulum] => 8 Ubiquitin [cytoplasm] + PAS_chr2-2_0346_GPI_G6_misf_G6 [cytoplasm]. PAS chr2-2 0346 GPI G6 ERADM sec Sbh1p Sss1p Ssh1p Cdc48p Ubx2p Ufd1p Npl4p complex, no gene assigned.
- PAS_chr2-2_0346_GPI_G6_GPI_G1_COP [endoplasmic reticulum] => PAS_chr2-2_0346_GPI_G6_GPI_G2_COP [cytoplasm]. PAS_chr2-2_0346_GPI_G6_COPII_GPI_ERGLB_Sec13p_Sec31p_Sec16p_Sed4p_Sec5p_Sec17p COPII formation, no gene assigned.
- H2O [cytoplasm] + GTP [cytoplasm] + PAS_chr2-2_0346_GPI_G6_GPI_G2_COP [cytoplasm] => H+ [cytoplasm] + Phosphate [cytoplasm] + GDP [cytoplasm] + PAS_chr2-2_0346_GPI_G6 [Golgi]. PAS_chr2-2_0346_GPI_G6_COPII_GPI_ERGLB_Ypt1p_Uso1p_Bet3p_Bet5p_Trs20p_Trs23p_Trs31p_Trs33p_complex COPII fusion, no gene assigned.
- 2 H2O [cytoplasm] + 2 GTP [cytoplasm] + PAS_chr2-2_0346_GPI_G6_mature [Golgi] => 2 H+ [cytoplasm] + 2 Phosphate [cytoplasm] + 2 GDP [cytoplasm] + PAS_chr2-2_0346_GPI_G6_mature_COPI_G1 [cytoplasm]. PAS chr2-2 0346 GPI G6 mature GLER COPI formation Arf1p Gea2p Rer1p Erd2p Cop1p Sec26p Sec27p Sec21p Ret2p Sec28p Ret3p, no gene assigned.
- PAS_chr2-2_0346_GPI_G6_mature_COPI_G1 [cytoplasm] => PAS_chr2-2_0346_mature [endoplasmic reticulum]. PAS chr2-2 0346 GPI G6 mature GLER COPI uncoating and fission Rer1p Ret2p Cop1p Sec27p Sec21p Bet1p, no gene assigned.
- PAS_chr2-2_0346_mature [endoplasmic reticulum] => PAS_chr2-2_0346_folding [endoplasmic reticulum membrane]. PAS_chr2-2_0346_GPI_G6_mature_GLER3_final demand, no gene assigned.
- PAS_chr2-2_0349_peptide [cytoplasm] => PAS_chr2-2_0349_peptide [nucleus]. Importing PAS_chr2-2_0349 into n, no gene assigned.
- PAS_chr2-2_0349_subunit [nucleus] => PAS_chr2-2_0349_subunit [cytoplasm]. export PAS_chr2-2_0349 subunit from n, no gene assigned.
- PAS_chr2-2_0349_subunit [nucleus] => PAS_chr2-2_0349_subunit [cytoplasm]. export PAS_chr2-2_0349 subunit from n, no gene assigned.
- 7 H2O [cytoplasm] + 7 ATP [cytoplasm] + PAS_chr2-2_0355_translocate_3 [cytoplasm] => 7 H+ [cytoplasm] + 7 Phosphate [cytoplasm] + 7 ADP [cytoplasm] + PAS_chr2-2_0355 [endoplasmic reticulum]. PAS_chr2-2_0355_Post_translation_PSTA_sec_BIP_NEFS_complex, no gene assigned.
- H2O [cytoplasm] + PAS_chr2-2_0355_translocate_3 [cytoplasm] => PAS_chr2-2_0355 [endoplasmic reticulum] + PAS_chr2-2_0355_sp [endoplasmic reticulum]. PAS_chr2-2_0355_Signal peptidase, no gene assigned.
- PAS_chr2-2_0355_sp [endoplasmic reticulum] => PAS_chr2-2_0355_sp [cytoplasm]. PAS_chr2-2_0355_export sp to cytosol, no gene assigned.
- 8 Ubiquitin_for_Transfer [cytoplasm] + PAS_chr2-2_0355_misf_G5 [endoplasmic reticulum] => 8 Ubiquitin [cytoplasm] + PAS_chr2-2_0355_misf_G6 [cytoplasm]. PAS_chr2-2_0355_Survaliancecplx formation of misfoled protein_Yos9p_Hrd1p_Hrd3p, no gene assigned.
- PAS_chr2-2_0355_COP_coated [endoplasmic reticulum] => PAS_chr2-2_0355_COP_coated [cytoplasm]. PAS_chr2-2_0355_COPII_common_ERGLA_Sec12p_Sar1p_Sec23p_Sec24p_Erv29p COPII formation, no gene assigned.
- H2O [cytoplasm] + GTP [cytoplasm] + PAS_chr2-2_0355_COP_coated [cytoplasm] => H+ [cytoplasm] + Phosphate [cytoplasm] + GDP [cytoplasm] + PAS_chr2-2_0355 [Golgi]. PAS_chr2-2_0355_COPII_common_ERGLA_Ypt1p_Uso1p_bug1p_Bet3p_Bet5p_Trs20p_Trs23p_Trs31p_Trs33p COPII fusion, no gene assigned.
- PAS_chr2-2_0355_mature [Golgi] => PAS_chr2-2_0355_folding [mitochondrion]. PAS chr2-2 0355 mature transportFromGolgiToOthercompartment, no gene assigned.
- PAS_chr2-2_0355_folding [mitochondrion] => CRNCARtm_no_1_fwd_complex [cytoplasm]. CRNCARtm_no_1_fwd_complex_formation, no gene assigned.
- PAS_chr2-2_0355_folding [mitochondrion] => CSNATm_no_2_fwd_complex [cytoplasm]. CSNATm_no_2_fwd_complex_formation, no gene assigned.
- PAS_chr2-2_0355_folding [mitochondrion] => CSNATm_no_2_rvs_complex [cytoplasm]. CSNATm_no_2_rvs_complex_formation, no gene assigned.
- 10 H2O [cytoplasm] + 10 ATP [cytoplasm] + PAS_chr2-2_0357_translocate_3 [cytoplasm] => 10 H+ [cytoplasm] + 10 Phosphate [cytoplasm] + 10 ADP [cytoplasm] + PAS_chr2-2_0357 [endoplasmic reticulum]. PAS_chr2-2_0357_Post_translation_PSTA_sec_BIP_NEFS_complex, no gene assigned.
- H2O [cytoplasm] + PAS_chr2-2_0357_translocate_3 [cytoplasm] => PAS_chr2-2_0357 [endoplasmic reticulum] + PAS_chr2-2_0357_sp [endoplasmic reticulum]. PAS_chr2-2_0357_Signal peptidase, no gene assigned.
- PAS_chr2-2_0357_sp [endoplasmic reticulum] => PAS_chr2-2_0357_sp [cytoplasm]. PAS_chr2-2_0357_export sp to cytosol, no gene assigned.
- 8 Ubiquitin_for_Transfer [cytoplasm] + PAS_chr2-2_0357_misf_G5 [endoplasmic reticulum] => 8 Ubiquitin [cytoplasm] + PAS_chr2-2_0357_misf_G6 [cytoplasm]. PAS_chr2-2_0357_ERADM_sec_Sbh1p_Sss1p_Ssh1p_Cdc48p_Ubx2p_Ufd1p_Npl4p_complex, no gene assigned.
- PAS_chr2-2_0357_COP_coated [endoplasmic reticulum] => PAS_chr2-2_0357_COP_coated [cytoplasm]. PAS_chr2-2_0357_COPII_common_ERGLA_Sec12p_Sar1p_Sec23p_Sec24p_Erv29p COPII formation, no gene assigned.
- H2O [cytoplasm] + GTP [cytoplasm] + PAS_chr2-2_0357_COP_coated [cytoplasm] => H+ [cytoplasm] + Phosphate [cytoplasm] + GDP [cytoplasm] + PAS_chr2-2_0357 [Golgi]. PAS_chr2-2_0357_COPII_common_ERGLA_Ypt1p_Uso1p_bug1p_Bet3p_Bet5p_Trs20p_Trs23p_Trs31p_Trs33p COPII fusion, no gene assigned.
- 2 H2O [cytoplasm] + 2 GTP [cytoplasm] + PAS_chr2-2_0357_mature [Golgi] => 2 H+ [cytoplasm] + 2 Phosphate [cytoplasm] + 2 GDP [cytoplasm] + PAS_chr2-2_0357_mature_COPI_G1 [cytoplasm]. PAS chr2-2 0357 mature GLER COPI formation Arf1p Gea2p Rer1p Erd2p Cop1p Sec26p Sec27p Sec21p Ret2p Sec28p Ret3p, no gene assigned.
- PAS_chr2-2_0357_mature_COPI_G1 [cytoplasm] => PAS_chr2-2_0357_mature [endoplasmic reticulum]. PAS chr2-2 0357 mature GLER COPI uncoating and fission Rer1p Ret2p Cop1p Sec27p Sec21p Bet1p, no gene assigned.
- PAS_chr2-2_0357_mature [endoplasmic reticulum] => PAS_chr2-2_0357_folding [endoplasmic reticulum membrane]. PAS_chr2-2_0357_mature_GLER3_final demand, no gene assigned.
- PAS_chr2-2_0357_folding [endoplasmic reticulum membrane] => DAGCPT_PP_no_1_fwd_complex [cytoplasm]. DAGCPT_PP_no_1_fwd_complex_formation, no gene assigned.
- PAS_chr2-2_0357_folding [endoplasmic reticulum membrane] => ETHAPT_PP_no_1_fwd_complex [cytoplasm]. ETHAPT_PP_no_1_fwd_complex_formation, no gene assigned.
- PAS_chr2-2_0357_folding [endoplasmic reticulum membrane] => ETHAPT_PP_no_1_rvs_complex [cytoplasm]. ETHAPT_PP_no_1_rvs_complex_formation, no gene assigned.
- PAS_chr2-2_0366_peptide [cytoplasm] => PAS_chr2-2_0366_peptide [mitochondrion]. Importing PAS_chr2-2_0366 into m, no gene assigned.
- PAS_chr2-2_0366_subunit [mitochondrion] => PAS_chr2-2_0366_subunit [cytoplasm]. export PAS_chr2-2_0366 subunit from m, no gene assigned.
- PAS_chr2-2_0366_subunit [mitochondrion] => PAS_chr2-2_0366_subunit [cytoplasm]. export PAS_chr2-2_0366 subunit from m, no gene assigned.
- PAS_chr2-2_0380_peptide [cytoplasm] => PAS_chr2-2_0380_peptide [mitochondrion]. Importing PAS_chr2-2_0380 into m, no gene assigned.
- PAS_chr2-2_0380_subunit [mitochondrion] => PAS_chr2-2_0380_subunit [cytoplasm]. export PAS_chr2-2_0380 subunit from m, no gene assigned.
- PAS_chr2-2_0380_subunit [mitochondrion] => PAS_chr2-2_0380_subunit [cytoplasm]. export PAS_chr2-2_0380 subunit from m, no gene assigned.
- PAS_chr2-2_0387_peptide [cytoplasm] => PAS_chr2-2_0387_peptide [nucleus]. Importing PAS_chr2-2_0387 into n, no gene assigned.
- PAS_chr2-2_0387_subunit [nucleus] => PAS_chr2-2_0387_subunit [cytoplasm]. export PAS_chr2-2_0387 subunit from n, no gene assigned.
- PAS_chr2-2_0387_subunit [nucleus] => PAS_chr2-2_0387_subunit [cytoplasm]. export PAS_chr2-2_0387 subunit from n, no gene assigned.
- 12 H2O [cytoplasm] + 12 ATP [cytoplasm] + PAS_chr2-2_0391_translocate_3 [cytoplasm] => 12 H+ [cytoplasm] + 12 Phosphate [cytoplasm] + 12 ADP [cytoplasm] + PAS_chr2-2_0391 [endoplasmic reticulum]. PAS_chr2-2_0391_Post_translation_PSTA_sec_BIP_NEFS_complex, no gene assigned.
- H2O [cytoplasm] + PAS_chr2-2_0391_translocate_3 [cytoplasm] => PAS_chr2-2_0391 [endoplasmic reticulum] + PAS_chr2-2_0391_sp [endoplasmic reticulum]. PAS_chr2-2_0391_Signal peptidase, no gene assigned.
- PAS_chr2-2_0391_sp [endoplasmic reticulum] => PAS_chr2-2_0391_sp [cytoplasm]. PAS_chr2-2_0391_export sp to cytosol, no gene assigned.
- 8 Ubiquitin_for_Transfer [cytoplasm] + PAS_chr2-2_0391_M9_misf_G5 [endoplasmic reticulum] => 8 Ubiquitin [cytoplasm] + PAS_chr2-2_0391_M9_misf_G6 [cytoplasm]. PAS_chr2-2_0391_M9_Survaliancecplx formation of misfoled protein_Yos9p_Hrd1p_Hrd3p, no gene assigned.
- PAS_chr2-2_0391_M9_misf_G6 [cytoplasm] => 2 N-Acetyl-D-glucosamine 1-phosphate [cytoplasm] + 7 D-Mannose [endoplasmic reticulum] + PAS_chr2-2_0391_misfolding [cytoplasm]. PAS chr2-2 0391 M9 ERAD sec Dsk2p Rad23p Png1p Uba1p complex, no gene assigned.
- PAS_chr2-2_0391_M8_COP_coated [endoplasmic reticulum] => PAS_chr2-2_0391_M8_COP_coated [cytoplasm]. PAS_chr2-2_0391_M8_COPII_common_ERGLA_Sec12p_Sar1p_Sec23p_Sec24p_Erv29p COPII formation, no gene assigned.
- H2O [cytoplasm] + GTP [cytoplasm] + PAS_chr2-2_0391_M8_COP_coated [cytoplasm] => H+ [cytoplasm] + Phosphate [cytoplasm] + GDP [cytoplasm] + PAS_chr2-2_0391_M8 [Golgi]. PAS_chr2-2_0391_M8_COPII_common_ERGLA_Ypt1p_Uso1p_bug1p_Bet3p_Bet5p_Trs20p_Trs23p_Trs31p_Trs33p COPII fusion, no gene assigned.
- H2O [cytoplasm] + GTP [cytoplasm] + PAS_chr2-2_0391_M8_GNG_G4_mature [Golgi] => H+ [cytoplasm] + Phosphate [cytoplasm] + GDP [cytoplasm] + PAS_chr2-2_0391_folding [cell envelope]. PAS chr2-2 0391 M8 GNG G4 mature LDSV Arf1p Sec3p Sec5p Sec6p Sec8p Sec10p Sec15p Exo70p Exo84p Sec4p Chc1p Clc1p, no gene assigned.
- PAS_chr2-2_0391_folding [cell envelope] => NH4t_no_2_fwd_complex [cytoplasm]. NH4t_no_2_fwd_complex_formation, no gene assigned.
- PAS_chr2-2_0391_folding [cell envelope] => NH4t_no_2_rvs_complex [cytoplasm]. NH4t_no_2_rvs_complex_formation, no gene assigned.
- PAS_chr2-2_0401_peptide [cytoplasm] => PAS_chr2-2_0401_peptide [nucleus]. Importing PAS_chr2-2_0401 into n, no gene assigned.
- PAS_chr2-2_0401_subunit [nucleus] => PAS_chr2-2_0401_subunit [cytoplasm]. export PAS_chr2-2_0401 subunit from n, no gene assigned.
- PAS_chr2-2_0401_subunit [nucleus] => PAS_chr2-2_0401_subunit [cytoplasm]. export PAS_chr2-2_0401 subunit from n, no gene assigned.
- PAS_chr2-2_0407_peptide [cytoplasm] => PAS_chr2-2_0407_peptide [mitochondrion]. Importing PAS_chr2-2_0407 into m, no gene assigned.
- PAS_chr2-2_0407_subunit [mitochondrion] => PAS_chr2-2_0407_subunit [cytoplasm]. export PAS_chr2-2_0407 subunit from m, no gene assigned.
- PAS_chr2-2_0407_subunit [mitochondrion] => PAS_chr2-2_0407_subunit [cytoplasm]. export PAS_chr2-2_0407 subunit from m, no gene assigned.
- PAS_chr2-2_0420_peptide [cytoplasm] => PAS_chr2-2_0420_peptide [vacuolar membrane]. Importing PAS_chr2-2_0420 into vm, no gene assigned.
- PAS_chr2-2_0420_subunit [vacuolar membrane] => PAS_chr2-2_0420_subunit [cytoplasm]. export PAS_chr2-2_0420 subunit from vm, no gene assigned.
- PAS_chr2-2_0420_subunit [vacuolar membrane] => PAS_chr2-2_0420_subunit [cytoplasm]. export PAS_chr2-2_0420 subunit from vm, no gene assigned.